Valine, leucine and isoleucine degradation in Pseudomonas stutzeri 28a24
Subsystem of EMBL GEMs Pseudomonas stutzeri 28a24, a genome-scale metabolic model of Pseudomonas stutzeri 28a24. It holds 5 reactions and 3 genes.
The model file names no subsystems; reactions are grouped by the subsystem or pathway that their identifiers have in BiGG, VMH, KEGG or MetaCyc, so a group may be only a fragment of its pathway.

- H2O + 2-Methylprop-2-enoyl-CoA → (S)-3-Hydroxyisobutyryl-CoA in the cytosol. 3-hydroxyacyl-CoA dehydratase (3-hydroxyisobutyryl-CoA) (mitochondria) (EC 4.2.1.17), no gene assigned.
- H2O + Trans-2-Methylbut-2-enoyl-CoA ⇌ (S)-3-Hydroxy-2-methylbutyryl-CoA in the cytosol. 2 Methylprop 2 enoyl CoA  2 Methylbut 2 enoyl CoA (EC 4.2.1.17), encoded by WP_025241741.1.
- Nicotinamide adenine dinucleotide + (S)-3-Hydroxy-2-methylbutyryl-CoA ⇌ H+ + Nicotinamide adenine dinucleotide - reduced + 2-Methyl-3-acetoacetyl-CoA in the cytosol. 3 hydroxyacyl CoA dehydrogenase  2 Methylacetoacetyl CoA (EC 1.1.1.35), no gene assigned.
- Coenzyme A + 2-Methyl-3-acetoacetyl-CoA → Acetyl-CoA + Propanoyl-CoA in the cytosol. 2-Methylacetyl-CoA thiolase (EC 2.3.1.9), encoded by WP_025241247.1 or WP_025241664.1.
- (S)-3-Methyl-2-oxopentanoate + Coenzyme A + Nicotinamide adenine dinucleotide → CO2 + Nicotinamide adenine dinucleotide - reduced + 2-Methylbutanoyl-CoA in the cytosol. 2-oxoisovalerate dehydrogenase (acylating; 3-methyl-2-oxopentanoate) (EC 1.2.1.25), no gene assigned.